ROS detoxification in Salmonella enterica subsp enterica serovar Agona str 35 H 08
Subsystem of AGORA2 Salmonella enterica subsp enterica serovar Agona str 35 H 08, a genome-scale metabolic model of Salmonella enterica subsp enterica serovar Agona str 35 H 08, version 2.01. It holds 3 reactions and 9 genes.

- 2 H+ + 2 superoxide => Hydrogen peroxide + O2 in the cytosol. Superoxide Dismutase (EC 1.15.1.1), encoded by SA35_RS22305 or (SA35_RS11505 or WP_000007294.1) or SA35_RS11545 or WP_000122632.1.
- Hydrogen peroxide + Reduced thioredoxin => 2 H2O + Oxidized thioredoxin in the cytosol. hydrogen peroxide reductase (thioredoxin) (EC 1.11.1.7), encoded by SA35_RS25960.
- 2 Hydrogen peroxide => 2 H2O + O2 in the cytosol. Hydrogen-Peroxide:Hydrogen-Peroxide Oxidoreductase Ec:1.11.1.6, encoded by (SA35_RS22755 or SA35_RS10990 or WP_000019105.1) or (SA35_RS22755 or SA35_RS10990 or WP_000019105.1).

Genes: SA35_RS22305, SA35_RS11505, WP_000007294.1, SA35_RS11545, WP_000122632.1, SA35_RS25960, SA35_RS22755, SA35_RS10990, WP_000019105.1